# Metabolic pathways - Endozoicomonas euniceicola (part 1 of 7)
KEGG pathway eei01100
Organism: Endozoicomonas euniceicola (Prokaryotes > Bacteria > other Gammaproteobacteria > Endozoicomonas)
Genes are placed on KEGG's reference pathway by orthology. The organism may not use every step.
Class: Pathway map

Fatty acid biosynthesis, elongation (module M00083, complete in this genome):
1) Acetyl-[acyl-carrier protein] + Malonyl-[acyl-carrier protein] <=> Acetoacetyl-[acp]. Acetyl-[acyl-carrier protein] + Malonyl-[acyl-carrier protein] <=> Acetoacetyl-[acp] + CO2 + Acyl-carrier protein (R04355, EC 2.3.1.179, 2.3.1.41). Catalysed by 3-oxoacyl-[acyl-carrier-protein] synthase I: fabB (NX720_25140); 3-oxoacyl-[acyl-carrier-protein] synthase II: fabF (NX720_01500).
2) Acetoacetyl-[acp] <=> (3R)-3-Hydroxybutanoyl-[acyl-carrier protein]. (3R)-3-Hydroxybutanoyl-[acyl-carrier protein] + NADP+ <=> Acetoacetyl-[acp] + NADPH + H+ (R04533, EC 1.1.1.100). Catalysed by 3-oxoacyl-[acyl-carrier protein] reductase: fabG (NX720_01510), NX720_18925.
3) (3R)-3-Hydroxybutanoyl-[acyl-carrier protein] <=> But-2-enoyl-[acyl-carrier protein]. (3R)-3-Hydroxybutanoyl-[acyl-carrier protein] <=> But-2-enoyl-[acyl-carrier protein] + H2O (R04428, EC 4.2.1.59). Catalysed by 3-hydroxyacyl-[acyl-carrier protein] dehydratase / trans-2-decenoyl-[acyl-carrier protein] isomerase: fabA (NX720_25135); 3-hydroxyacyl-[acyl-carrier-protein] dehydratase: fabZ (NX720_25680).
4) But-2-enoyl-[acyl-carrier protein] <=> Butyryl-[acp]. Butyryl-[acp] + NAD+ <=> But-2-enoyl-[acyl-carrier protein] + NADH + H+ (R04429, EC 1.3.1.9). Catalysed by enoyl-[acyl-carrier protein] reductase / trans-2-enoyl-CoA reductase (NAD+): NX720_04115, NX720_04935.
5) Butyryl-[acp] + Malonyl-[acyl-carrier protein] <=> 3-Oxohexanoyl-[acp]. Butyryl-[acp] + Malonyl-[acyl-carrier protein] <=> 3-Oxohexanoyl-[acp] + CO2 + Acyl-carrier protein (R04952, EC 2.3.1.179, 2.3.1.41). Catalysed by 3-oxoacyl-[acyl-carrier-protein] synthase I: fabB; 3-oxoacyl-[acyl-carrier-protein] synthase II: fabF.
6) 3-Oxohexanoyl-[acp] <=> (3R)-3-Hydroxyhexanoyl-[acyl-carrier protein]. (3R)-3-Hydroxyhexanoyl-[acyl-carrier protein] + NADP+ <=> 3-Oxohexanoyl-[acp] + NADPH + H+ (R04953, EC 1.1.1.100). Catalysed by 3-oxoacyl-[acyl-carrier protein] reductase: fabG, NX720_18925.
7) (3R)-3-Hydroxyhexanoyl-[acyl-carrier protein] <=> trans-Hex-2-enoyl-[acp]. (3R)-3-Hydroxyhexanoyl-[acyl-carrier protein] <=> trans-Hex-2-enoyl-[acp] + H2O (R04954, EC 4.2.1.59). Catalysed by 3-hydroxyacyl-[acyl-carrier protein] dehydratase / trans-2-decenoyl-[acyl-carrier protein] isomerase: fabA; 3-hydroxyacyl-[acyl-carrier-protein] dehydratase: fabZ.
8) trans-Hex-2-enoyl-[acp] <=> Hexanoyl-[acp]. Hexanoyl-[acp] + NAD+ <=> trans-Hex-2-enoyl-[acp] + NADH + H+ (R04955, EC 1.3.1.9). Catalysed by enoyl-[acyl-carrier protein] reductase / trans-2-enoyl-CoA reductase (NAD+): NX720_04115, NX720_04935.
9) Hexanoyl-[acp] + Malonyl-[acyl-carrier protein] <=> 3-Oxooctanoyl-[acp]. Hexanoyl-[acp] + Malonyl-[acyl-carrier protein] <=> 3-Oxooctanoyl-[acp] + CO2 + Acyl-carrier protein (R04957, EC 2.3.1.179, 2.3.1.41). Catalysed by 3-oxoacyl-[acyl-carrier-protein] synthase I: fabB; 3-oxoacyl-[acyl-carrier-protein] synthase II: fabF.
10) 3-Oxooctanoyl-[acp] <=> (3R)-3-Hydroxyoctanoyl-[acyl-carrier protein]. (3R)-3-Hydroxyoctanoyl-[acyl-carrier protein] + NADP+ <=> 3-Oxooctanoyl-[acp] + NADPH + H+ (R04536, EC 1.1.1.100). Catalysed by 3-oxoacyl-[acyl-carrier protein] reductase: fabG, NX720_18925.
11) (3R)-3-Hydroxyoctanoyl-[acyl-carrier protein] <=> trans-Oct-2-enoyl-[acp]. (3R)-3-Hydroxyoctanoyl-[acyl-carrier protein] <=> trans-Oct-2-enoyl-[acp] + H2O (R04537, EC 4.2.1.59). Catalysed by 3-hydroxyacyl-[acyl-carrier protein] dehydratase / trans-2-decenoyl-[acyl-carrier protein] isomerase: fabA; 3-hydroxyacyl-[acyl-carrier-protein] dehydratase: fabZ.
12) trans-Oct-2-enoyl-[acp] <=> Octanoyl-[acp]. Octanoyl-[acp] + NAD+ <=> trans-Oct-2-enoyl-[acp] + NADH + H+ (R04958, EC 1.3.1.9). Catalysed by enoyl-[acyl-carrier protein] reductase / trans-2-enoyl-CoA reductase (NAD+): NX720_04115, NX720_04935.
13) Octanoyl-[acp] + Malonyl-[acyl-carrier protein] <=> 3-Oxodecanoyl-[acp]. Octanoyl-[acp] + Malonyl-[acyl-carrier protein] <=> 3-Oxodecanoyl-[acp] + CO2 + Acyl-carrier protein (R04960, EC 2.3.1.179, 2.3.1.41). Catalysed by 3-oxoacyl-[acyl-carrier-protein] synthase I: fabB; 3-oxoacyl-[acyl-carrier-protein] synthase II: fabF.
14) 3-Oxodecanoyl-[acp] <=> (3R)-3-Hydroxydecanoyl-[acyl-carrier protein]. (3R)-3-Hydroxydecanoyl-[acyl-carrier protein] + NADP+ <=> 3-Oxodecanoyl-[acp] + NADPH (R04534, EC 1.1.1.100). Catalysed by 3-oxoacyl-[acyl-carrier protein] reductase: fabG, NX720_18925.
15) (3R)-3-Hydroxydecanoyl-[acyl-carrier protein] <=> trans-Dec-2-enoyl-[acp]. (3R)-3-Hydroxydecanoyl-[acyl-carrier protein] <=> trans-Dec-2-enoyl-[acp] + H2O (R04535, EC 4.2.1.59). Catalysed by 3-hydroxyacyl-[acyl-carrier protein] dehydratase / trans-2-decenoyl-[acyl-carrier protein] isomerase: fabA; 3-hydroxyacyl-[acyl-carrier-protein] dehydratase: fabZ.
16) trans-Dec-2-enoyl-[acp] <=> Decanoyl-[acp]. Decanoyl-[acp] + NAD+ <=> trans-Dec-2-enoyl-[acp] + NADH + H+ (R04961, EC 1.3.1.9). Catalysed by enoyl-[acyl-carrier protein] reductase / trans-2-enoyl-CoA reductase (NAD+): NX720_04115, NX720_04935.
17) Decanoyl-[acp] + Malonyl-[acyl-carrier protein] <=> 3-Oxododecanoyl-[acp]. Decanoyl-[acp] + Malonyl-[acyl-carrier protein] <=> 3-Oxododecanoyl-[acp] + CO2 + Acyl-carrier protein (R04963, EC 2.3.1.179, 2.3.1.41). Catalysed by 3-oxoacyl-[acyl-carrier-protein] synthase I: fabB; 3-oxoacyl-[acyl-carrier-protein] synthase II: fabF.
18) 3-Oxododecanoyl-[acp] <=> (3R)-3-Hydroxydodecanoyl-[acyl-carrier protein]. (3R)-3-Hydroxydodecanoyl-[acyl-carrier protein] + NADP+ <=> 3-Oxododecanoyl-[acp] + NADPH + H+ (R04964, EC 1.1.1.100). Catalysed by 3-oxoacyl-[acyl-carrier protein] reductase: fabG, NX720_18925.
19) (3R)-3-Hydroxydodecanoyl-[acyl-carrier protein] <=> trans-Dodec-2-enoyl-[acp]. (3R)-3-Hydroxydodecanoyl-[acyl-carrier protein] <=> trans-Dodec-2-enoyl-[acp] + H2O (R04965, EC 4.2.1.59). Catalysed by 3-hydroxyacyl-[acyl-carrier protein] dehydratase / trans-2-decenoyl-[acyl-carrier protein] isomerase: fabA; 3-hydroxyacyl-[acyl-carrier-protein] dehydratase: fabZ.
20) trans-Dodec-2-enoyl-[acp] <=> Dodecanoyl-[acyl-carrier protein]. Dodecanoyl-[acyl-carrier protein] + NAD+ <=> trans-Dodec-2-enoyl-[acp] + NADH + H+ (R04724, EC 1.3.1.9). Catalysed by enoyl-[acyl-carrier protein] reductase / trans-2-enoyl-CoA reductase (NAD+): NX720_04115, NX720_04935.
21) Dodecanoyl-[acyl-carrier protein] + Malonyl-[acyl-carrier protein] <=> 3-Oxotetradecanoyl-[acp]. Dodecanoyl-[acyl-carrier protein] + Malonyl-[acyl-carrier protein] <=> 3-Oxotetradecanoyl-[acp] + CO2 + Acyl-carrier protein (R04726, EC 2.3.1.179, 2.3.1.41). Catalysed by 3-oxoacyl-[acyl-carrier-protein] synthase I: fabB; 3-oxoacyl-[acyl-carrier-protein] synthase II: fabF.
22) 3-Oxotetradecanoyl-[acp] <=> (3R)-3-Hydroxytetradecanoyl-[acyl-carrier protein]. (3R)-3-Hydroxytetradecanoyl-[acyl-carrier protein] + NADP+ <=> 3-Oxotetradecanoyl-[acp] + NADPH + H+ (R04566, EC 1.1.1.100). Catalysed by 3-oxoacyl-[acyl-carrier protein] reductase: fabG, NX720_18925.
23) (3R)-3-Hydroxytetradecanoyl-[acyl-carrier protein] <=> trans-Tetradec-2-enoyl-[acp]. (3R)-3-Hydroxytetradecanoyl-[acyl-carrier protein] <=> trans-Tetradec-2-enoyl-[acp] + H2O (R04568, EC 4.2.1.59). Catalysed by 3-hydroxyacyl-[acyl-carrier protein] dehydratase / trans-2-decenoyl-[acyl-carrier protein] isomerase: fabA; 3-hydroxyacyl-[acyl-carrier-protein] dehydratase: fabZ.
24) trans-Tetradec-2-enoyl-[acp] <=> Tetradecanoyl-[acp]. Tetradecanoyl-[acp] + NAD+ <=> trans-Tetradec-2-enoyl-[acp] + NADH + H+ (R04966, EC 1.3.1.9). Catalysed by enoyl-[acyl-carrier protein] reductase / trans-2-enoyl-CoA reductase (NAD+): NX720_04115, NX720_04935.
25) Tetradecanoyl-[acp] + Malonyl-[acyl-carrier protein] <=> 3-Oxohexadecanoyl-[acp]. Tetradecanoyl-[acp] + Malonyl-[acyl-carrier protein] <=> 3-Oxohexadecanoyl-[acp] + CO2 + Acyl-carrier protein (R04968, EC 2.3.1.179, 2.3.1.41). Catalysed by 3-oxoacyl-[acyl-carrier-protein] synthase I: fabB; 3-oxoacyl-[acyl-carrier-protein] synthase II: fabF.
26) 3-Oxohexadecanoyl-[acp] <=> (3R)-3-Hydroxypalmitoyl-[acyl-carrier protein]. (3R)-3-Hydroxypalmitoyl-[acyl-carrier protein] + NADP+ <=> 3-Oxohexadecanoyl-[acp] + NADPH + H+ (R04543, EC 1.1.1.100). Catalysed by 3-oxoacyl-[acyl-carrier protein] reductase: fabG, NX720_18925.
27) (3R)-3-Hydroxypalmitoyl-[acyl-carrier protein] <=> trans-Hexadec-2-enoyl-[acp]. (3R)-3-Hydroxypalmitoyl-[acyl-carrier protein] <=> trans-Hexadec-2-enoyl-[acp] + H2O (R04544, EC 4.2.1.59). Catalysed by 3-hydroxyacyl-[acyl-carrier protein] dehydratase / trans-2-decenoyl-[acyl-carrier protein] isomerase: fabA; 3-hydroxyacyl-[acyl-carrier-protein] dehydratase: fabZ.
28) trans-Hexadec-2-enoyl-[acp] <=> Hexadecanoyl-[acp]. Hexadecanoyl-[acp] + NAD+ <=> trans-Hexadec-2-enoyl-[acp] + NADH + H+ (R04969, EC 1.3.1.9). Catalysed by enoyl-[acyl-carrier protein] reductase / trans-2-enoyl-CoA reductase (NAD+): NX720_04115, NX720_04935.

beta-Oxidation (module M00087, complete in this genome):
1) Palmitoyl-CoA <=> trans-Hexadec-2-enoyl-CoA. Palmitoyl-CoA + FAD <=> trans-Hexadec-2-enoyl-CoA + FADH2 (R01279, EC 1.3.8.7). Catalysed by acyl-CoA dehydrogenase: NX720_06795.
2) trans-Hexadec-2-enoyl-CoA <=> (S)-3-Hydroxyhexadecanoyl-CoA. (S)-3-Hydroxyhexadecanoyl-CoA <=> trans-Hexadec-2-enoyl-CoA + H2O (R04738, EC 4.2.1.17). Catalysed by 3-hydroxyacyl-CoA dehydrogenase / enoyl-CoA hydratase / 3-hydroxybutyryl-CoA epimerase / enoyl-CoA isomerase: fadB (NX720_06785), fadB (NX720_25095).
3) (S)-3-Hydroxyhexadecanoyl-CoA <=> 3-Oxopalmitoyl-CoA. (S)-3-Hydroxyhexadecanoyl-CoA + NAD+ <=> 3-Oxopalmitoyl-CoA + NADH + H+ (R04737, EC 1.1.1.35). Catalysed by 3-hydroxyacyl-CoA dehydrogenase / enoyl-CoA hydratase / 3-hydroxybutyryl-CoA epimerase / enoyl-CoA isomerase: fadB.
4) 3-Oxopalmitoyl-CoA <=> Tetradecanoyl-CoA + Acetyl-CoA. Tetradecanoyl-CoA + Acetyl-CoA <=> CoA + 3-Oxopalmitoyl-CoA (R03991, EC 2.3.1.16). Catalysed by acetyl-CoA acyltransferase: fadA (NX720_06780), fadA (NX720_25090).
5) Tetradecanoyl-CoA <=> trans-Tetradec-2-enoyl-CoA. Tetradecanoyl-CoA + FAD <=> trans-Tetradec-2-enoyl-CoA + FADH2 (R03990, EC 1.3.8.7). Catalysed by acyl-CoA dehydrogenase: NX720_06795.
6) trans-Tetradec-2-enoyl-CoA <=> (S)-3-Hydroxytetradecanoyl-CoA. (S)-3-Hydroxytetradecanoyl-CoA <=> trans-Tetradec-2-enoyl-CoA + H2O (R04740, EC 4.2.1.17). Catalysed by 3-hydroxyacyl-CoA dehydrogenase / enoyl-CoA hydratase / 3-hydroxybutyryl-CoA epimerase / enoyl-CoA isomerase: fadB.
7) (S)-3-Hydroxytetradecanoyl-CoA <=> 3-Oxotetradecanoyl-CoA. (S)-3-Hydroxytetradecanoyl-CoA + NAD+ <=> 3-Oxotetradecanoyl-CoA + NADH (R04739, EC 1.1.1.35). Catalysed by 3-hydroxyacyl-CoA dehydrogenase / enoyl-CoA hydratase / 3-hydroxybutyryl-CoA epimerase / enoyl-CoA isomerase: fadB.
8) 3-Oxotetradecanoyl-CoA <=> Lauroyl-CoA + Acetyl-CoA. Lauroyl-CoA + Acetyl-CoA <=> CoA + 3-Oxotetradecanoyl-CoA (R03858, EC 2.3.1.16). Catalysed by acetyl-CoA acyltransferase: fadA.
9) Lauroyl-CoA <=> 2-trans-Dodecenoyl-CoA. Lauroyl-CoA + FAD <=> 2-trans-Dodecenoyl-CoA + FADH2 (R03857, EC 1.3.8.7). Catalysed by acyl-CoA dehydrogenase: NX720_06795.
10) 2-trans-Dodecenoyl-CoA <=> (S)-3-Hydroxydodecanoyl-CoA. (S)-3-Hydroxydodecanoyl-CoA <=> 2-trans-Dodecenoyl-CoA + H2O (R04170, EC 4.2.1.17). Catalysed by 3-hydroxyacyl-CoA dehydrogenase / enoyl-CoA hydratase / 3-hydroxybutyryl-CoA epimerase / enoyl-CoA isomerase: fadB.
11) (S)-3-Hydroxydodecanoyl-CoA <=> 3-Oxododecanoyl-CoA. (S)-3-Hydroxydodecanoyl-CoA + NAD+ <=> 3-Oxododecanoyl-CoA + NADH + H+ (R04741, EC 1.1.1.35). Catalysed by 3-hydroxyacyl-CoA dehydrogenase / enoyl-CoA hydratase / 3-hydroxybutyryl-CoA epimerase / enoyl-CoA isomerase: fadB.
12) 3-Oxododecanoyl-CoA <=> Decanoyl-CoA + Acetyl-CoA. Decanoyl-CoA + Acetyl-CoA <=> CoA + 3-Oxododecanoyl-CoA (R04742, EC 2.3.1.16). Catalysed by acetyl-CoA acyltransferase: fadA.
13) Decanoyl-CoA <=> trans-Dec-2-enoyl-CoA. Decanoyl-CoA + FAD <=> trans-Dec-2-enoyl-CoA + FADH2 (R04754, EC 1.3.8.7). Catalysed by acyl-CoA dehydrogenase: NX720_06795.
14) trans-Dec-2-enoyl-CoA <=> (S)-Hydroxydecanoyl-CoA. (S)-Hydroxydecanoyl-CoA <=> trans-Dec-2-enoyl-CoA + H2O (R04744, EC 4.2.1.17). Catalysed by 3-hydroxyacyl-CoA dehydrogenase / enoyl-CoA hydratase / 3-hydroxybutyryl-CoA epimerase / enoyl-CoA isomerase: fadB.
15) (S)-Hydroxydecanoyl-CoA <=> 3-Oxodecanoyl-CoA. Reaction R04743. No gene is listed for this step.
16) 3-Oxodecanoyl-CoA <=> Octanoyl-CoA + Acetyl-CoA. Octanoyl-CoA + Acetyl-CoA <=> CoA + 3-Oxodecanoyl-CoA (R03778, EC 2.3.1.16). Catalysed by acetyl-CoA acyltransferase: fadA.
17) Octanoyl-CoA <=> trans-Oct-2-enoyl-CoA. Octanoyl-CoA + FAD <=> trans-Oct-2-enoyl-CoA + FADH2 (R03777, EC 1.3.8.7). Catalysed by acyl-CoA dehydrogenase: NX720_06795.
18) trans-Oct-2-enoyl-CoA <=> (S)-3-Hydroxyoctanoyl-CoA. (S)-3-Hydroxyoctanoyl-CoA <=> trans-Oct-2-enoyl-CoA + H2O (R04746, EC 4.2.1.17). Catalysed by 3-hydroxyacyl-CoA dehydrogenase / enoyl-CoA hydratase / 3-hydroxybutyryl-CoA epimerase / enoyl-CoA isomerase: fadB.
19) (S)-3-Hydroxyoctanoyl-CoA <=> 3-Oxooctanoyl-CoA. (S)-3-Hydroxyoctanoyl-CoA + NAD+ <=> 3-Oxooctanoyl-CoA + NADH + H+ (R04745, EC 1.1.1.35). Catalysed by 3-hydroxyacyl-CoA dehydrogenase / enoyl-CoA hydratase / 3-hydroxybutyryl-CoA epimerase / enoyl-CoA isomerase: fadB.
20) 3-Oxooctanoyl-CoA <=> Hexanoyl-CoA + Acetyl-CoA. Hexanoyl-CoA + Acetyl-CoA <=> CoA + 3-Oxooctanoyl-CoA (R04747, EC 2.3.1.16). Catalysed by acetyl-CoA acyltransferase: fadA.
21) Hexanoyl-CoA <=> trans-Hex-2-enoyl-CoA. Hexanoyl-CoA + FAD <=> trans-Hex-2-enoyl-CoA + FADH2 (R04751, EC 1.3.8.7). Catalysed by acyl-CoA dehydrogenase: NX720_06795.
22) trans-Hex-2-enoyl-CoA <=> (S)-Hydroxyhexanoyl-CoA. (S)-Hydroxyhexanoyl-CoA <=> trans-Hex-2-enoyl-CoA + H2O (R04749, EC 4.2.1.17). Catalysed by 3-hydroxyacyl-CoA dehydrogenase / enoyl-CoA hydratase / 3-hydroxybutyryl-CoA epimerase / enoyl-CoA isomerase: fadB.
23) (S)-Hydroxyhexanoyl-CoA <=> 3-Oxohexanoyl-CoA. (S)-Hydroxyhexanoyl-CoA + NAD+ <=> 3-Oxohexanoyl-CoA + NADH + H+ (R04748, EC 1.1.1.35). Catalysed by 3-hydroxyacyl-CoA dehydrogenase / enoyl-CoA hydratase / 3-hydroxybutyryl-CoA epimerase / enoyl-CoA isomerase: fadB.
24) 3-Oxohexanoyl-CoA <=> Butanoyl-CoA + Acetyl-CoA. Acetyl-CoA + Butanoyl-CoA <=> CoA + 3-Oxohexanoyl-CoA (R01177, EC 2.3.1.16, 2.3.1.9). Catalysed by acetyl-CoA C-acetyltransferase: NX720_25470; acetyl-CoA acyltransferase: fadA.
25) Butanoyl-CoA <=> Crotonoyl-CoA. Butanoyl-CoA + FAD <=> FADH2 + Crotonoyl-CoA (R01175, EC 1.3.8.7). Catalysed by acyl-CoA dehydrogenase: NX720_06795.
26) Crotonoyl-CoA <=> (S)-3-Hydroxybutanoyl-CoA. (S)-3-Hydroxybutanoyl-CoA <=> Crotonoyl-CoA + H2O (R03026, EC 4.2.1.17). Catalysed by 3-hydroxyacyl-CoA dehydrogenase / enoyl-CoA hydratase / 3-hydroxybutyryl-CoA epimerase / enoyl-CoA isomerase: fadB.
27) (S)-3-Hydroxybutanoyl-CoA <=> Acetoacetyl-CoA. (S)-3-Hydroxybutanoyl-CoA + NAD+ <=> Acetoacetyl-CoA + NADH + H+ (R01975, EC 1.1.1.35). Catalysed by 3-hydroxyacyl-CoA dehydrogenase / enoyl-CoA hydratase / 3-hydroxybutyryl-CoA epimerase / enoyl-CoA isomerase: fadB.
28) Acetoacetyl-CoA <=> Acetyl-CoA. 2 Acetyl-CoA <=> CoA + Acetoacetyl-CoA (R00238, EC 2.3.1.16, 2.3.1.9). Catalysed by acetyl-CoA C-acetyltransferase: NX720_25470; acetyl-CoA acyltransferase: fadA.

De novo purine biosynthesis, PRPP + glutamine => IMP (module M00048, complete in this genome):
1) 5-Phospho-alpha-D-ribose 1-diphosphate + L-Glutamine <=> 5-Phosphoribosylamine. 5-Phosphoribosylamine + Diphosphate + L-Glutamate <=> L-Glutamine + 5-Phospho-alpha-D-ribose 1-diphosphate + H2O (R01072, EC 2.4.2.14). Catalysed by amidophosphoribosyltransferase: purF (NX720_00310).
2) 5-Phosphoribosylamine <=> 5'-Phosphoribosylglycinamide. ATP + 5-Phosphoribosylamine + Glycine <=> ADP + Orthophosphate + 5'-Phosphoribosylglycinamide (R04144, EC 6.3.4.13). Catalysed by phosphoribosylamine---glycine ligase: purD (NX720_17655).
3) 5'-Phosphoribosylglycinamide <=> 5'-Phosphoribosyl-N-formylglycinamide. 10-Formyltetrahydrofolate + 5'-Phosphoribosylglycinamide <=> Tetrahydrofolate + 5'-Phosphoribosyl-N-formylglycinamide (R04325, EC 2.1.2.2). Catalysed by phosphoribosylglycinamide formyltransferase 1: purN (NX720_02620). Alternatively: Formate + ATP + 5'-Phosphoribosylglycinamide <=> ADP + Orthophosphate + 5'-Phosphoribosyl-N-formylglycinamide (R06974, EC 6.3.1.21). Catalysed by phosphoribosylglycinamide formyltransferase 2: purT (NX720_02560).
4) 5'-Phosphoribosyl-N-formylglycinamide <=> 2-(Formamido)-N1-(5'-phosphoribosyl)acetamidine. ATP + 5'-Phosphoribosyl-N-formylglycinamide + L-Glutamine + H2O <=> ADP + Orthophosphate + 2-(Formamido)-N1-(5'-phosphoribosyl)acetamidine + L-Glutamate (R04463, EC 6.3.5.3). Catalysed by phosphoribosylformylglycinamidine synthase: purL (NX720_20555).
5) 2-(Formamido)-N1-(5'-phosphoribosyl)acetamidine <=> Aminoimidazole ribotide. ATP + 2-(Formamido)-N1-(5'-phosphoribosyl)acetamidine <=> ADP + Orthophosphate + Aminoimidazole ribotide (R04208, EC 6.3.3.1). Catalysed by phosphoribosylformylglycinamidine cyclo-ligase: purM (NX720_02615).
6) Aminoimidazole ribotide <=> 5-Carboxyamino-1-(5-phospho-D-ribosyl)imidazole. ATP + Aminoimidazole ribotide + HCO3- <=> ADP + Orthophosphate + 5-Carboxyamino-1-(5-phospho-D-ribosyl)imidazole (R07404, EC 6.3.4.18). Catalysed by 5-(carboxyamino)imidazole ribonucleotide synthase: NX720_09665.
7) 5-Carboxyamino-1-(5-phospho-D-ribosyl)imidazole <=> 1-(5-Phospho-D-ribosyl)-5-amino-4-imidazolecarboxylate (R07405, EC 5.4.99.18). Catalysed by 5-(carboxyamino)imidazole ribonucleotide mutase: purE (NX720_09670), purE (NX720_10750).
8) 1-(5-Phospho-D-ribosyl)-5-amino-4-imidazolecarboxylate <=> 1-(5'-Phosphoribosyl)-5-amino-4-(N-succinocarboxamide)-imidazole. ATP + 1-(5-Phospho-D-ribosyl)-5-amino-4-imidazolecarboxylate + L-Aspartate <=> ADP + Orthophosphate + 1-(5'-Phosphoribosyl)-5-amino-4-(N-succinocarboxamide)-imidazole (R04591, EC 6.3.2.6). Catalysed by phosphoribosylaminoimidazole-succinocarboxamide synthase: NX720_02250.
9) 1-(5'-Phosphoribosyl)-5-amino-4-(N-succinocarboxamide)-imidazole <=> 1-(5'-Phosphoribosyl)-5-amino-4-imidazolecarboxamide. 1-(5'-Phosphoribosyl)-5-amino-4-(N-succinocarboxamide)-imidazole <=> Fumarate + 1-(5'-Phosphoribosyl)-5-amino-4-imidazolecarboxamide (R04559, EC 4.3.2.2). Catalysed by adenylosuccinate lyase: purB (NX720_23645).
10) 1-(5'-Phosphoribosyl)-5-amino-4-imidazolecarboxamide <=> 1-(5'-Phosphoribosyl)-5-formamido-4-imidazolecarboxamide. 10-Formyltetrahydrofolate + 1-(5'-Phosphoribosyl)-5-amino-4-imidazolecarboxamide <=> Tetrahydrofolate + 1-(5'-Phosphoribosyl)-5-formamido-4-imidazolecarboxamide (R04560, EC 2.1.2.3). Catalysed by phosphoribosylaminoimidazolecarboxamide formyltransferase / IMP cyclohydrolase: purH (NX720_17660).
11) 1-(5'-Phosphoribosyl)-5-formamido-4-imidazolecarboxamide <=> IMP. IMP + H2O <=> 1-(5'-Phosphoribosyl)-5-formamido-4-imidazolecarboxamide (R01127, EC 3.5.4.10). Catalysed by phosphoribosylaminoimidazolecarboxamide formyltransferase / IMP cyclohydrolase: purH.

Citrate cycle (TCA cycle, Krebs cycle) (module M00009, complete in this genome):
1) Acetyl-CoA + Oxaloacetate <=> Citrate. Citrate + CoA <=> Acetyl-CoA + H2O + Oxaloacetate (R00351, EC 2.3.3.1, 2.3.3.5). Catalysed by citrate synthase: gltA (NX720_21430); 2-methylcitrate synthase: prpC (NX720_23580).
2) Citrate <=> Isocitrate. Citrate <=> cis-Aconitate + H2O (R01325, EC 4.2.1.3). Catalysed by aconitate hydratase 2 / 2-methylisocitrate dehydratase: acnB (NX720_00255). Then: Isocitrate <=> cis-Aconitate + H2O (R01900, EC 4.2.1.3). Catalysed by aconitate hydratase 2 / 2-methylisocitrate dehydratase: acnB. Alternatively: Citrate <=> Isocitrate (R01324, EC 4.2.1.3). Catalysed by aconitate hydratase 2 / 2-methylisocitrate dehydratase: acnB.
3) Isocitrate <=> 2-Oxoglutarate. Isocitrate + NADP+ <=> Oxalosuccinate + NADPH + H+ (R01899, EC 1.1.1.42). Catalysed by isocitrate dehydrogenase: icd (NX720_20165), NX720_23660. Then: Oxalosuccinate <=> 2-Oxoglutarate + CO2 (R00268, EC 1.1.1.42). Catalysed by isocitrate dehydrogenase: icd, NX720_23660. Alternatively: Isocitrate + NADP+ <=> 2-Oxoglutarate + CO2 + NADPH + H+ (R00267, EC 1.1.1.42). Catalysed by isocitrate dehydrogenase: icd, NX720_23660.
4) 2-Oxoglutarate + Enzyme N6-(lipoyl)lysine => [Dihydrolipoyllysine-residue succinyltransferase] S-succinyldihydrolipoyllysine. 2-Oxoglutarate + Thiamin diphosphate <=> 3-Carboxy-1-hydroxypropyl-ThPP + CO2 (R00621, EC 1.2.4.2). Catalysed by 2-oxoglutarate dehydrogenase E1 component: NX720_21455. Then: 3-Carboxy-1-hydroxypropyl-ThPP + Enzyme N6-(lipoyl)lysine <=> [Dihydrolipoyllysine-residue succinyltransferase] S-succinyldihydrolipoyllysine + Thiamin diphosphate (R03316, EC 1.2.4.2). Catalysed by 2-oxoglutarate dehydrogenase E1 component: NX720_21455. Alternatively: 2-Oxoglutarate + Enzyme N6-(lipoyl)lysine <=> [Dihydrolipoyllysine-residue succinyltransferase] S-succinyldihydrolipoyllysine + CO2 (R01700, EC 1.2.4.2). Catalysed by 2-oxoglutarate dehydrogenase E1 component: NX720_21455.
5) [Dihydrolipoyllysine-residue succinyltransferase] S-succinyldihydrolipoyllysine => Succinyl-CoA + Enzyme N6-(dihydrolipoyl)lysine. Succinyl-CoA + Enzyme N6-(dihydrolipoyl)lysine <=> CoA + [Dihydrolipoyllysine-residue succinyltransferase] S-succinyldihydrolipoyllysine (R02570, EC 2.3.1.61). Catalysed by 2-oxoglutarate dehydrogenase E2 component (dihydrolipoamide succinyltransferase): odhB (NX720_21460).
6) Enzyme N6-(dihydrolipoyl)lysine <=> Enzyme N6-(lipoyl)lysine. Enzyme N6-(dihydrolipoyl)lysine + NAD+ <=> Enzyme N6-(lipoyl)lysine + NADH + H+ (R07618, EC 1.8.1.4). Catalysed by dihydrolipoyl dehydrogenase: lpdA (NX720_21465).
7) Succinyl-CoA <=> Succinate. ATP + Succinate + CoA <=> ADP + Orthophosphate + Succinyl-CoA (R00405, EC 6.2.1.5). Catalysed by succinyl-CoA synthetase alpha subunit: sucD (NX720_21475); succinyl-CoA synthetase beta subunit: sucC (NX720_21470).
8) Succinate <=> Fumarate. Quinone + Succinate <=> Hydroquinone + Fumarate (R02164, EC 1.3.5.1). Catalysed by succinate dehydrogenase flavoprotein subunit: sdhA (NX720_21445); succinate dehydrogenase iron-sulfur subunit: NX720_21450; succinate dehydrogenase cytochrome b subunit: sdhC (NX720_21435); succinate dehydrogenase membrane anchor subunit: sdhD (NX720_21440); succinate dehydrogenase flavoprotein subunit: frdA (NX720_17805); succinate dehydrogenase iron-sulfur subunit: NX720_17810; succinate dehydrogenase subunit C: NX720_17815; succinate dehydrogenase subunit D: NX720_17820.
9) Fumarate <=> (S)-Malate. (S)-Malate <=> Fumarate + H2O (R01082, EC 4.2.1.2). Catalysed by fumarate hydratase, class I: NX720_22150; fumarate hydratase, class II: NX720_14255.
10) (S)-Malate <=> Oxaloacetate. (S)-Malate + NAD+ <=> Oxaloacetate + NADH + H+ (R00342, EC 1.1.1.37). Catalysed by malate dehydrogenase: NX720_13815.

Valine/isoleucine biosynthesis, pyruvate => valine / 2-oxobutanoate => isoleucine (module M00019, complete in this genome):
1) Pyruvate <=> (S)-2-Acetolactate. (S)-2-Acetolactate + CO2 <=> 2 Pyruvate (R00226, EC 2.2.1.6). Catalysed by acetolactate synthase I/II/III large subunit: NX720_07955; acetolactate synthase I/III small subunit: ilvN (NX720_07950).
2) (S)-2-Acetolactate <=> 3-Hydroxy-3-methyl-2-oxobutanoic acid (R05071, EC 1.1.1.86). Catalysed by ketol-acid reductoisomerase: ilvC (NX720_07935).
3) 3-Hydroxy-3-methyl-2-oxobutanoic acid => (R)-2,3-Dihydroxy-3-methylbutanoate. (R)-2,3-Dihydroxy-3-methylbutanoate + NADP+ <=> 3-Hydroxy-3-methyl-2-oxobutanoic acid + NADPH + H+ (R04440, EC 1.1.1.86). Catalysed by ketol-acid reductoisomerase: ilvC.
* Alternative to steps 2-3: (S)-2-Acetolactate => (R)-2,3-Dihydroxy-3-methylbutanoate. (R)-2,3-Dihydroxy-3-methylbutanoate + NADP+ <=> (S)-2-Acetolactate + NADPH + H+ (R04439, EC 1.1.1.86). Catalysed by ketol-acid reductoisomerase: ilvC.
4) (R)-2,3-Dihydroxy-3-methylbutanoate <=> 3-Methyl-2-oxobutanoic acid. (R)-2,3-Dihydroxy-3-methylbutanoate <=> 3-Methyl-2-oxobutanoic acid + H2O (R04441, EC 4.2.1.9). Catalysed by dihydroxy-acid dehydratase: ilvD (NX720_06115).
5) 3-Methyl-2-oxobutanoic acid <=> L-Valine. L-Valine + 2-Oxoglutarate <=> 3-Methyl-2-oxobutanoic acid + L-Glutamate (R01214, EC 2.6.1.42). Catalysed by branched-chain amino acid aminotransferase: NX720_08715.
6) New starting compound: 2-Oxobutanoate <=> (S)-2-Aceto-2-hydroxybutanoate. Pyruvate + 2-Oxobutanoate <=> (S)-2-Aceto-2-hydroxybutanoate + CO2 (R08648, EC 2.2.1.6). Catalysed by acetolactate synthase I/II/III large subunit: NX720_07955; acetolactate synthase I/III small subunit: ilvN.
7) (S)-2-Aceto-2-hydroxybutanoate <=> (R)-3-Hydroxy-3-methyl-2-oxopentanoate (R05069, EC 1.1.1.86). Catalysed by ketol-acid reductoisomerase: ilvC.
8) (R)-3-Hydroxy-3-methyl-2-oxopentanoate => (R)-2,3-Dihydroxy-3-methylpentanoate. (R)-2,3-Dihydroxy-3-methylpentanoate + NADP+ <=> (R)-3-Hydroxy-3-methyl-2-oxopentanoate + NADPH + H+ (R05068, EC 1.1.1.86). Catalysed by ketol-acid reductoisomerase: ilvC.
9) (R)-2,3-Dihydroxy-3-methylpentanoate <=> (S)-3-Methyl-2-oxopentanoic acid. (R)-2,3-Dihydroxy-3-methylpentanoate <=> (S)-3-Methyl-2-oxopentanoic acid + H2O (R05070, EC 4.2.1.9). Catalysed by dihydroxy-acid dehydratase: ilvD.
10) (S)-3-Methyl-2-oxopentanoic acid <=> L-Isoleucine. L-Isoleucine + 2-Oxoglutarate <=> (S)-3-Methyl-2-oxopentanoic acid + L-Glutamate (R02199, EC 2.6.1.42). Catalysed by branched-chain amino acid aminotransferase: NX720_08715.

Glycolysis (Embden-Meyerhof pathway), glucose => pyruvate (module M00001, complete in this genome):
1) alpha-D-Glucose <=> alpha-D-Glucose 6-phosphate. ATP + alpha-D-Glucose <=> ADP + alpha-D-Glucose 6-phosphate (R01786, EC 2.7.1.2). Catalysed by glucokinase: glk (NX720_06915).
2) alpha-D-Glucose 6-phosphate <=> D-Fructose 6-phosphate (R13199, EC 5.3.1.9). Catalysed by glucose-6-phosphate isomerase: pgi (NX720_12840).
3) D-Fructose 6-phosphate <=> D-Fructose 1,6-bisphosphate. ATP + D-Fructose 6-phosphate <=> ADP + D-Fructose 1,6-bisphosphate (R00756, EC 2.7.1.11). Catalysed by 6-phosphofructokinase 1: pfkA (NX720_19310); ATP-dependent phosphofructokinase / diphosphate-dependent phosphofructokinase: NX720_06440.
4) D-Fructose 1,6-bisphosphate <=> Glycerone phosphate + D-Glyceraldehyde 3-phosphate (R01068, EC 4.1.2.13). Catalysed by fructose-bisphosphate aldolase, class II: fba (NX720_19205), fba (NX720_19215).
5) Glycerone phosphate <=> D-Glyceraldehyde 3-phosphate. D-Glyceraldehyde 3-phosphate <=> Glycerone phosphate (R01015, EC 5.3.1.1). Catalysed by triosephosphate isomerase (TIM): tpiA (NX720_14915).
6) D-Glyceraldehyde 3-phosphate <=> 3-Phospho-D-glyceroyl phosphate. D-Glyceraldehyde 3-phosphate + Orthophosphate + NAD+ <=> 3-Phospho-D-glyceroyl phosphate + NADH + H+ (R01061, EC 1.2.1.12). Catalysed by glyceraldehyde 3-phosphate dehydrogenase (phosphorylating): gap (NX720_19300), NX720_23730.
7) 3-Phospho-D-glyceroyl phosphate <=> 3-Phospho-D-glycerate. ATP + 3-Phospho-D-glycerate <=> ADP + 3-Phospho-D-glyceroyl phosphate (R01512, EC 2.7.2.3). Catalysed by phosphoglycerate kinase: NX720_09255.
8) 3-Phospho-D-glycerate <=> 2-Phospho-D-glycerate. 2-Phospho-D-glycerate <=> 3-Phospho-D-glycerate (R01518, EC 5.4.2.12). Catalysed by 2,3-bisphosphoglycerate-independent phosphoglycerate mutase: gpmM (NX720_07020).
9) 2-Phospho-D-glycerate <=> Phosphoenolpyruvate. 2-Phospho-D-glycerate <=> Phosphoenolpyruvate + H2O (R00658, EC 4.2.1.11). Catalysed by enolase 1/2/3: eno (NX720_19805), eno (NX720_25585).
10) Phosphoenolpyruvate <=> Pyruvate. ATP + Pyruvate <=> ADP + Phosphoenolpyruvate (R00200, EC 2.7.1.40). Catalysed by pyruvate kinase: pykF (NX720_15055), pyk (NX720_19305).

Lysine biosynthesis, succinyl-DAP pathway, aspartate => lysine (module M00016, complete in this genome):
1) L-Aspartate <=> 4-Phospho-L-aspartate. ATP + L-Aspartate <=> ADP + 4-Phospho-L-aspartate (R00480, EC 2.7.2.4). Catalysed by aspartate kinase: NX720_22625.
2) 4-Phospho-L-aspartate <=> L-Aspartate 4-semialdehyde. L-Aspartate 4-semialdehyde + Orthophosphate + NADP+ <=> 4-Phospho-L-aspartate + NADPH + H+ (R02291, EC 1.2.1.11). Catalysed by aspartate-semialdehyde dehydrogenase: NX720_00495, asd (NX720_00510).
3) L-Aspartate 4-semialdehyde <=> (2S,4S)-4-Hydroxy-2,3,4,5-tetrahydrodipicolinate. L-Aspartate 4-semialdehyde + Pyruvate <=> (2S,4S)-4-Hydroxy-2,3,4,5-tetrahydrodipicolinate + H2O (R10147, EC 4.3.3.7). Catalysed by 4-hydroxy-tetrahydrodipicolinate synthase: dapA (NX720_02260).
4) (2S,4S)-4-Hydroxy-2,3,4,5-tetrahydrodipicolinate <=> 2,3,4,5-Tetrahydrodipicolinate. 2,3,4,5-Tetrahydrodipicolinate + NAD+ + H2O <=> (2S,4S)-4-Hydroxy-2,3,4,5-tetrahydrodipicolinate + NADH + H+ (R04198, EC 1.17.1.8). Catalysed by 4-hydroxy-tetrahydrodipicolinate reductase: dapB (NX720_14860). Alternatively: 2,3,4,5-Tetrahydrodipicolinate + NADP+ + H2O <=> (2S,4S)-4-Hydroxy-2,3,4,5-tetrahydrodipicolinate + NADPH + H+ (R04199, EC 1.17.1.8). Catalysed by 4-hydroxy-tetrahydrodipicolinate reductase: dapB.
5) 2,3,4,5-Tetrahydrodipicolinate <=> N-Succinyl-2-L-amino-6-oxoheptanedioate. Succinyl-CoA + 2,3,4,5-Tetrahydrodipicolinate + H2O <=> CoA + N-Succinyl-2-L-amino-6-oxoheptanedioate (R04365, EC 2.3.1.117). Catalysed by 2,3,4,5-tetrahydropyridine-2,6-dicarboxylate N-succinyltransferase: dapD (NX720_04525).
6) N-Succinyl-2-L-amino-6-oxoheptanedioate <=> N-Succinyl-LL-2,6-diaminoheptanedioate. N-Succinyl-LL-2,6-diaminoheptanedioate + 2-Oxoglutarate <=> N-Succinyl-2-L-amino-6-oxoheptanedioate + L-Glutamate (R04475, EC 2.6.1.17). Catalysed by acetylornithine/N-succinyldiaminopimelate aminotransferase: NX720_05760.
7) N-Succinyl-LL-2,6-diaminoheptanedioate <=> LL-2,6-Diaminoheptanedioate. N-Succinyl-LL-2,6-diaminoheptanedioate + H2O <=> Succinate + LL-2,6-Diaminoheptanedioate (R02734, EC 3.5.1.18). Catalysed by succinyl-diaminopimelate desuccinylase: dapE (NX720_17025).
8) LL-2,6-Diaminoheptanedioate <=> meso-2,6-Diaminoheptanedioate (R02735, EC 5.1.1.7). Catalysed by diaminopimelate epimerase: dapF (NX720_12920).
9) meso-2,6-Diaminoheptanedioate <=> L-Lysine. meso-2,6-Diaminoheptanedioate <=> L-Lysine + CO2 (R00451, EC 4.1.1.20). Catalysed by diaminopimelate decarboxylase: NX720_08795, lysA (NX720_12915).

Histidine biosynthesis, PRPP => histidine (module M00026, complete in this genome):
1) 5-Phospho-alpha-D-ribose 1-diphosphate <=> 1-(5-Phospho-D-ribosyl)-ATP. 1-(5-Phospho-D-ribosyl)-ATP + Diphosphate <=> ATP + 5-Phospho-alpha-D-ribose 1-diphosphate (R01071, EC 2.4.2.17). Catalysed by ATP phosphoribosyltransferase: hisG (NX720_16560); ATP phosphoribosyltransferase regulatory subunit: NX720_08290.
2) 1-(5-Phospho-D-ribosyl)-ATP <=> Phosphoribosyl-AMP. 1-(5-Phospho-D-ribosyl)-ATP + H2O <=> Phosphoribosyl-AMP + Diphosphate (R04035, EC 3.6.1.31). Catalysed by phosphoribosyl-ATP pyrophosphohydrolase: NX720_17375.
3) Phosphoribosyl-AMP <=> 5-(5-Phospho-D-ribosylaminoformimino)-1-(5-phosphoribosyl)-imidazole-4-carboxamide. Phosphoribosyl-AMP + H2O <=> 5-(5-Phospho-D-ribosylaminoformimino)-1-(5-phosphoribosyl)-imidazole-4-carboxamide (R04037, EC 3.5.4.19). Catalysed by phosphoribosyl-AMP cyclohydrolase: hisI (NX720_17370).
4) 5-(5-Phospho-D-ribosylaminoformimino)-1-(5-phosphoribosyl)-imidazole-4-carboxamide <=> N-(5'-Phospho-D-1'-ribulosylformimino)-5-amino-1-(5''-phospho-D-ribosyl)-4-imidazolecarboxamide (R04640, EC 5.3.1.16). Catalysed by phosphoribosylformimino-5-aminoimidazole carboxamide ribotide isomerase: hisA (NX720_05290).
